Tyrosine metabolism in Xenorhabdus bovienii (strain SS-2004)
Subsystem of Path2Models BMID000000141871, a genome-scale metabolic model of Xenorhabdus bovienii (strain SS-2004). It holds 19 reactions and 23 genes.
The model assigns no subsystems; reactions are grouped by the KEGG pathway of their KEGG reaction, so a group may be only a fragment of its pathway. Arrows are two-way because the pipeline did not curate directions.

- 2 H(+) + succinate(2-) + NADPH <-> 4-oxobutanoate + H2O + NADP(+) in the intracellular. Succinate-semialdehyde:NADP+ oxidoreductase (EC 1.2.1.16, 1.2.1.79), encoded by XBJ1_0871 or MetaCyc_GHLH_403_MONOMER or MetaCyc_GHLH_871_MONOMER.
- H(+) + H(+) + (3E)-5-oxopent-3-ene-1,2,5-tricarboxylate + NADPH <-> 5-Carboxymethyl-2-hydroxymuconic semialdehyde + H2O + NADP(+) in the intracellular. 5-carboxymethyl-2-hydroxymuconic-semialdehyde:NADP+ oxidoreductase (EC 1.1.1.312, 1.2.1.45), encoded by XBJ1_0868.
- H(+) + 5-Carboxymethyl-2-hydroxymuconic semialdehyde <-> dioxygen + (3,4-dihydroxyphenyl)acetate in the intracellular. 3,4-Dihydroxyphenylacetate:oxygen 2,3-oxidoreductase (decyclizing) (EC 1.13.11.15), encoded by XBJ1_0869 or MetaCyc_GHLH_869_MONOMER.
- H2O + (3,4-dihydroxyphenyl)acetate + NAD(+) <-> H(+) + NADH(2-) + dioxygen + 4-hydroxyphenylacetate in the intracellular. 4-hydroxyphenylacetate,NADH:oxygen oxidoreductase (3-hydroxylating) (EC 1.14.14.9), encoded by XBJ1_3599 or XBJ1_3600.
- 2 H(+) + NADH(2-) + succinate(2-) <-> 4-oxobutanoate + H2O + NAD(+) in the intracellular. Succinate-semialdehyde:NAD+ oxidoreductase (EC 1.2.1.16, 1.2.1.24), encoded by XBJ1_0871.
- 3,4-dihydroxyphenylethyleneglycol + NAD(+) <-> H(+) + NADH(2-) + 3,4-dihydroxymandelaldehyde in the intracellular. 3,4-dihydroxyphenylethyleneglycol:NAD+ oxidoreductase (EC 1.1.1.1), encoded by XBJ1_0925 or XBJ1_2430 or XBJ1_3896 or MetaCyc_GHLH_2416_MONOMER or MetaCyc_GHLH_3889_MONOMER.
- H2O + (3,4-dihydroxyphenyl)acetate + NAD(+) <-> H(+) + NADH(2-) + 3-hydroxyphenylacetate + dioxygen in the intracellular. 3-Hydroxyphenylacetate,NADH:oxygen oxidoreductase (3-hydroxylating) (EC 1.14.14.9), encoded by XBJ1_3599 or XBJ1_3600.
- 2 H(+) + NADH(2-) + (3E)-5-oxopent-3-ene-1,2,5-tricarboxylate <-> 5-Carboxymethyl-2-hydroxymuconic semialdehyde + H2O + NAD(+) in the intracellular. 5-carboxymethyl-2-hydroxymuconic-semialdehyde:NAD+ oxidoreductase (EC 1.1.1.312, 1.2.1.45, 1.2.1.60), encoded by XBJ1_0868.
- H(+) + NADH(2-) + (4-hydroxyphenyl)acetaldehyde <-> 2-(4-hydroxyphenyl)ethanol + NAD(+) in the intracellular. 4-Hydroxyphenylethanol:NAD+ oxidoreductase (EC 1.1.1.1, 1.1.1.90), encoded by MetaCyc_GHLH_2416_MONOMER or MetaCyc_GHLH_3889_MONOMER.
- H(+) + H2O + dioxygen + L-tyrosine zwitterion <-> H(+) + NH4(+) + 3-(4-hydroxyphenyl)pyruvate + hydrogen peroxide in the intracellular. L-Tyrosine:oxygen oxidoreductase (deaminating) (EC 1.4.3.2), encoded by XBJ1_0796 or XBJ1_0918 or XBJ1_3911.
- 2-oxoglutarate + L-tyrosine zwitterion <-> 3-(4-hydroxyphenyl)pyruvate + L-glutamate in the intracellular. L-tyrosine:2-oxoglutarate aminotransferase (EC 2.6.1.1, 2.6.1.5, 2.6.1.57, 2.6.1.9), encoded by XBJ1_0796 or XBJ1_0918 or XBJ1_3911.
- pyruvate + L-tyrosine zwitterion <-> 3-(4-hydroxyphenyl)pyruvate + L-alanine zwitterion in the intracellular. L-tyrosine:pyruvate aminotransferase (EC 2.6.1.58), encoded by XBJ1_0796 or XBJ1_0918 or XBJ1_3911.
- 4-oxobutanoate + pyruvate <-> 4-hydroxy-2-ketopimelate in the intracellular. 4-hydroxy-2-oxo-heptandioate succinate semialdehyde-lyase (pyruvate-forming) (EC 4.1.2.-, 4.1.2.n4), encoded by XBJ1_0873 or MetaCyc_GHLH_873_MONOMER.
- 2-oxohept-3-enedioate + H2O <-> 4-hydroxy-2-ketopimelate in the intracellular. R04895 (EC 4.2.1.-), encoded by XBJ1_0872.
- H2O + 2-Oxohept-3-enedioate <-> 4-hydroxy-2-ketopimelate in the intracellular. R04131 (EC 4.2.1.-), encoded by XBJ1_0872.
- (3E)-5-oxopent-3-ene-1,2,5-tricarboxylate <-> 5-Carboxy-2-oxohept-3-enedioate in the intracellular. 5-Carboxymethyl-2-hydroxymuconate delta2,delta4-2-oxo,delta3-isomerase (EC 5.3.3.10), encoded by XBJ1_0870.
- H(+) + 5-Carboxy-2-oxohept-3-enedioate <-> CO(2) + 2-oxohept-3-enedioate in the intracellular. 5-oxopent-3-ene-1,2,5-tricarboxylate carboxy-lyase (EC 4.1.1.68), encoded by XBJ1_0866 or XBJ1_0867.
- 2-oxohept-3-enedioate <-> 2-Oxohept-3-enedioate in the intracellular. R04134 (EC 5.3.3.-), encoded by XBJ1_0866 or XBJ1_0867.
- H(+) + L-tyrosine zwitterion <-> CO(2) + tyramine in the intracellular. L-tyrosine carboxy-lyase (tyramine-forming) (EC 4.1.1.25, 4.1.1.28), encoded by MetaCyc_GHLH_2338_MONOMER.

Genes: XBJ1_0871, MetaCyc_GHLH_403_MONOMER, MetaCyc_GHLH_871_MONOMER, XBJ1_0925, XBJ1_2430, XBJ1_3896, MetaCyc_GHLH_2416_MONOMER, MetaCyc_GHLH_3889_MONOMER, XBJ1_0869, MetaCyc_GHLH_869_MONOMER, XBJ1_3599, XBJ1_3600, XBJ1_0796, XBJ1_0918, XBJ1_3911, XBJ1_0870, XBJ1_0866, XBJ1_0867, XBJ1_0872, XBJ1_0873, MetaCyc_GHLH_873_MONOMER, XBJ1_0868, MetaCyc_GHLH_2338_MONOMER